Transport in an organism or community that the file does not name
Subsystem of iATCC19606 (hzauzqy/Exogenous-Nutrients), a genome-scale metabolic model of an organism or community that the file does not name. It holds 43 reactions and 15 genes.

- Glyoxylate [cytoplasm] + H+ [cytoplasm] → External H+ [extracellular] + External Glyoxylate [extracellular]. Glyoxylate:proton symporter, encoded by COBRAProtein71 [PROKKA_03730].
- External H+ [extracellular] + External Pyruvate [extracellular] → Pyruvate [cytoplasm] + H+ [cytoplasm]. Pyruvate:proton symporter, encoded by COBRAProtein71 [PROKKA_03730].
- External H+ [extracellular] + External D-Glucose 1-phosphate [extracellular] → D-Glucose 1-phosphate [cytoplasm] + H+ [cytoplasm]. D-Glucose 1-phosphate:proton symporter, encoded by COBRAProtein861 [PROKKA_03237] or COBRAProtein860 [PROKKA_02793].
- External H+ [extracellular] + External 2-Oxobutanoate [extracellular] → 2-Oxobutanoate [cytoplasm] + H+ [cytoplasm]. 2-Oxobutanoate:proton symporter, encoded by COBRAProtein71 [PROKKA_03730].
- External H+ [extracellular] + External Glycerol [extracellular] → Glycerol [cytoplasm] + H+ [cytoplasm]. Glycerol:proton symporter, encoded by COBRAProtein862 [PROKKA_01396].
- External H+ [extracellular] + External myo-Inositol [extracellular] → H+ [cytoplasm] + myo-Inositol [cytoplasm]. myo-Inositol:proton symporter, no gene assigned.
- External H+ [extracellular] + External Propanoate [extracellular] → Propanoate [cytoplasm] + H+ [cytoplasm]. Propanoate:proton symporter, encoded by COBRAProtein71 [PROKKA_03730].
- External H+ [extracellular] + External Acetoacetate [extracellular] → Acetoacetate [cytoplasm] + H+ [cytoplasm]. Acetoacetate:proton symporter, encoded by COBRAProtein71 [PROKKA_03730].
- External H+ [extracellular] + External Inosine [extracellular] → Inosine [cytoplasm] + H+ [cytoplasm]. Inosine:proton symporter, encoded by COBRAProtein858 [PROKKA_00205].
- External H+ [extracellular] + External D-Glucosamine [extracellular] → D-Glucosamine [cytoplasm] + H+ [cytoplasm]. D-Glucosamine:proton symporter, encoded by COBRAProtein861 [PROKKA_03237] or COBRAProtein860 [PROKKA_02793].
- External H+ [extracellular] + External D-Aspartate [extracellular] → D-Aspartate [cytoplasm] + H+ [cytoplasm]. D-Aspartate:proton symporter, encoded by COBRAProtein71 [PROKKA_03730].
- External H+ [extracellular] + External Tyramine [extracellular] → Tyramine [cytoplasm] + H+ [cytoplasm]. Tyramine:proton symporter, no gene assigned.
- External H+ [extracellular] + External (R)-Malate [extracellular] → (R)-Malate [cytoplasm] + H+ [cytoplasm]. (R)-Malate:proton symporter, encoded by COBRAProtein71 [PROKKA_03730].
- External H+ [extracellular] + External meso-Tartaric acid [extracellular] → meso-Tartaric acid [cytoplasm] + H+ [cytoplasm]. meso-Tartaric acid:proton symporter, encoded by COBRAProtein71 [PROKKA_03730].
- External H+ [extracellular] + External N-Acetyl-L-glutamate [extracellular] → N-Acetyl-L-glutamate [cytoplasm] + H+ [cytoplasm]. N-Acetyl-L-glutamate:proton symporter, no gene assigned.
- External H+ [extracellular] + External N-Acetyl-D-mannosamine [extracellular] → N-Acetyl-D-mannosamine [cytoplasm] + H+ [cytoplasm]. N-Acetyl-D-mannosamine:proton symporter, encoded by COBRAProtein861 [PROKKA_03237] or COBRAProtein860 [PROKKA_02793].
- External H+ [extracellular] + External alpha-D-Glucose 6-phosphate [extracellular] → alpha-D-Glucose 6-phosphate [cytoplasm] + H+ [cytoplasm]. Alpha-D-Glucose 6-phosphate:proton symporter, encoded by COBRAProtein861 [PROKKA_03237] or COBRAProtein860 [PROKKA_02793].
- External H+ [extracellular] + External Diacetyl [extracellular] → Diacetyl [cytoplasm] + H+ [cytoplasm]. Diacetyl:proton symporter, no gene assigned.
- External H+ [extracellular] + External (R,R)-Tartaric acid [extracellular] → (R,R)-Tartaric acid [cytoplasm] + H+ [cytoplasm]. (R,R)-Tartaric acid:proton symporter, encoded by COBRAProtein71 [PROKKA_03730].
- External H+ [extracellular] + External Decanoic acid [extracellular] → Decanoic acid [cytoplasm] + H+ [cytoplasm]. Decanoate:proton symporter, encoded by COBRAProtein867 [PROKKA_02946].
- External H+ [extracellular] + External (R,R)-Butane-2,3-diol [extracellular] → (R,R)-Butane-2,3-diol [cytoplasm] + H+ [cytoplasm]. (R,R)-Butane-2,3-diol:proton symporter, no gene assigned.
- External H+ [extracellular] + External Phenethylamine [extracellular] → Phenethylamine [cytoplasm] + H+ [cytoplasm]. Phenethylamine:proton symporter, no gene assigned.
- External H+ [extracellular] + External beta-D-Fructose 6-phosphate [extracellular] → beta-D-Fructose 6-phosphate [cytoplasm] + H+ [cytoplasm]. beta-D-Fructose 6-phosphate:proton symporter, encoded by COBRAProtein861 [PROKKA_03237] or COBRAProtein860 [PROKKA_02793].
- External H+ [extracellular] + External 2-Hydroxybutanoate [extracellular] → H+ [cytoplasm] + 2-Hydroxybutanoate [cytoplasm]. 2-Hydroxybutyrate:proton symporter, encoded by COBRAProtein71 [PROKKA_03730].
- External H+ [extracellular] + External D-Galactarate [extracellular] → H+ [cytoplasm] + D-Galactarate [cytoplasm]. D-Galactarate:proton symporter, encoded by COBRAProtein71 [PROKKA_03730].
- External H+ [extracellular] + External 2-Methylmaleate [extracellular] → H+ [cytoplasm] + 2-Methylmaleate [cytoplasm]. 2-Methylmaleate:proton symporter, encoded by COBRAProtein71 [PROKKA_03730].
- External H+ [extracellular] + External (S)-Citramalate [extracellular] → H+ [cytoplasm] + (S)-Citramalate [cytoplasm]. Citramalate:proton symporter, encoded by COBRAProtein71 [PROKKA_03730].
- External H+ [extracellular] + External 2-Oxovaleric acid [extracellular] ⇌ H+ [cytoplasm] + 2-Oxovaleric acid [cytoplasm]. 2-Oxovalerate:proton symporter, encoded by COBRAProtein71 [PROKKA_03730].
- External H+ [extracellular] + External Quinate [extracellular] ⇌ Quinate [cytoplasm] + H+ [cytoplasm]. Quinate:proton symporter, encoded by COBRAProtein71 [PROKKA_03730].
- External H+ [extracellular] + External Hydroxyproline [extracellular] → Hydroxyproline [cytoplasm] + H+ [cytoplasm]. Hydroxy-L-Proline:proton symporter, encoded by COBRAProtein71 [PROKKA_03730].
- External H+ [extracellular] + External L-Pyroglutamic acid [extracellular] → H+ [cytoplasm] + L-Pyroglutamic acid [cytoplasm]. L-Pyroglutamic Acid:proton symporter, encoded by COBRAProtein71 [PROKKA_03730].
- External H+ [extracellular] + External Thiamine [extracellular] → Thiamin monophosphate [cytoplasm] + H+ [cytoplasm]. Thiamine:proton symporter, encoded by COBRAProtein242 [PROKKA_03230].
- 4-Hydroxybenzoate [cytoplasm] ⇌ External 4-Hydroxybenzoate [extracellular]. 4-Hydroxybenzoate permease, encoded by COBRAProtein863 [PROKKA_00808] and COBRAProtein75 [PROKKA_00810].
- External Malonate [extracellular] → Malonate [cytoplasm]. Malonate permease, encoded by COBRAProtein864 [PROKKA_03246] and COBRAProtein865 [PROKKA_03247].
- External D-Glucarate [extracellular] + External D-Galactarate [extracellular] → D-Glucarate [cytoplasm] + D-Galactarate [cytoplasm]. D-Glucarate:D-Galactarate symporter, encoded by COBRAProtein866 [PROKKA_03326].
- ATP + H2O → Orthophosphate + ADP in the cytoplasm. Non-growth maintenance ATPM, no gene assigned.
- External AMP [extracellular] → AMP [cytoplasm]. AMP transporter, encoded by COBRAProtein858 [PROKKA_00205].
- External DNA cytosine [extracellular] + External AMP [extracellular] → DNA cytosine [cytoplasm] + AMP [cytoplasm]. AMP:cytosine symporter, encoded by COBRAProtein895 [PROKKA_03160] or COBRAProtein896 [PROKKA_03702].
- ATP [cytoplasm] + Heme [cytoplasm] → Orthophosphate [cytoplasm] + ADP [cytoplasm] + External Heme [extracellular]. Heme ABC exporter, encoded by COBRAProtein897 [PROKKA_00960].
- External GMP [extracellular] → GMP [cytoplasm]. GMP transporter, encoded by COBRAProtein858 [PROKKA_00205].
- External DNA cytosine [extracellular] + External GMP [extracellular] → DNA cytosine [cytoplasm] + GMP [cytoplasm]. GMP:cytosine symporter, encoded by COBRAProtein895 [PROKKA_03160] or COBRAProtein896 [PROKKA_03702].
- External HYXN [extracellular] → Hypoxanthine [cytoplasm]. HYXN transporter, encoded by COBRAProtein858 [PROKKA_00205].
- External DNA cytosine [extracellular] + External HYXN [extracellular] → Hypoxanthine [cytoplasm] + DNA cytosine [cytoplasm]. HYXN:cytosine symporter, encoded by COBRAProtein895 [PROKKA_03160] or COBRAProtein896 [PROKKA_03702].